One subsystem of AGORA2 Staphylococcus aureus M0663, a genome-scale metabolic model of Staphylococcus aureus M0663, version 2.01: 9 reactions and 6 genes.

reaction | equation | compartment | EC | gene rule | PMID
6-phospho-beta-galactosidase | H2O + Lactose 6-phosphate ⇌ 6-Phospho-D-galactose + D-glucose | cytosol | 3.2.1.85 | - | -
6-phospho-beta-galactosidase | H2O + Lactose 6-phosphate ⇌ 6-Phospho-D-galactose + beta D-glucose | cytosol | 3.2.1.85 | B459_RS06795 | -
galactose-6-phosphate isomerase | 6-Phospho-D-galactose ⇌ D-Tagatose 6-phosphate | cytosol | 5.3.1.26 | - | -
Galactitol-1-phosphate dehydrogenase | Galactitol 1-phosphate + NAD+ ⇌ H+ + NADH + D-Tagatose 6-phosphate | cytosol | 1.1.1.251 | B459_RS04955 | -
Galactokinase | ATP + D-Galactose → ADP + D-galactopyranose 1-phosphate + H+ | cytosol | 2.7.1.6 | - | -
UDPglucose-Hexose-1-Phosphate Uridylyltransferase | D-galactopyranose 1-phosphate + UDPglucose ⇌ D-Glucose 1-phosphate + UDP-D-galactose(2-) | cytosol | 2.7.7.12 | - | -
UTP-Glucose-1-Phosphate Uridylyltransferase | D-Glucose 1-phosphate + H+ + UTP ⇌ Diphosphate + UDPglucose | cytosol | 2.7.7.9 | B459_RS08290 | -
UDPglucose 4-Epimerase | UDPglucose ⇌ UDP-D-galactose(2-) | cytosol | 5.1.3.2 | B459_RS04535 or B459_RS04360 | -
Tagatose-bisphosphate aldolase | D-Tagatose 1,6-biphosphate ⇌ Dihydroxyacetone phosphate + Glyceraldehyde 3-phosphate | cytosol | 4.1.2.40 | B459_RS06810 | -

Subsystem: Galactose metabolism